One subsystem of KBase model GCF_000011645.1, a genome-scale metabolic model of Bacillus licheniformis DSM 13 = ATCC 14580: 8 reactions and 13 genes.
The model file names no subsystems; reactions are grouped by the subsystem or pathway that their identifiers have in BiGG, VMH, KEGG or MetaCyc, so a group may be only a fragment of its pathway.

- H2O + LACT <-> D-Glucose + Galactose in the cytosol. Lactose galactohydrolase (EC 3.2.1.108, 3.2.1.23), encoded by TRNA_RS23715 and TRNA_RS22800 and TRNA_RS28380 and TRNA_RS42545.
- H2O + Maltopentaose <-> D-Glucose + Maltotetraose in the cytosol. Maltodextrin glucosidase (maltopentaose), encoded by TRNA_RS24820.
- H2O + Maltohexaose <-> D-Glucose + Maltopentaose in the cytosol. Maltodextrin glucosidase (maltohexaose), encoded by TRNA_RS24820.
- H2O + Maltotetraose <-> D-Glucose + Amylotriose in the cytosol. Maltodextrin glucosidase (maltotetraose), encoded by TRNA_RS24820.
- H2O + Maltoheptaose <-> D-Glucose + Maltohexaose in the cytosol. Maltodextrin glucosidase (maltoheptaose), encoded by TRNA_RS24820.
- Acetyl-CoA + Maltose -> CoA + Acetyl-maltose in the cytosol. Acetyl-CoA:maltose O-acetyltransferase (EC 2.3.1.79), encoded by TRNA_RS27980.
- NAD + D-mannitol-1-phosphate <-> NADH + H+ + D-fructose-6-phosphate in the cytosol. D-Mannitol-1-phosphate:NAD+ 5-oxidoreductase (EC 1.1.1.17), encoded by TRNA_RS24015.
- H2O + Arbutin-6P <-> D-glucose-6-phosphate + Quinol in the cytosol. Arbutin 6-phosphate glucohydrolase (EC 3.2.1.86), encoded by TRNA_RS25235 and TRNA_RS23160 and TRNA_RS41600 and TRNA_RS23420 and TRNA_RS42225 and TRNA_RS42155.

Subsystem: Alternate Carbon Metabolism